One subsystem of EMBL GEMs Pseudomonas massiliensis CB1, a genome-scale metabolic model of Pseudomonas massiliensis CB1: 61 reactions and 76 genes.
The model file names no subsystems; reactions are grouped by the subsystem or pathway that their identifiers have in BiGG, VMH, KEGG or MetaCyc, so a group may be only a fragment of its pathway.

reaction | equation | compartment | EC | gene rule | PMID
2 Phosphoglycolate transport inout via proton symport | H+ [extracellular space] + 2-Phosphoglycolate [extracellular space] ⇌ 2-Phosphoglycolate [cytosol] + H+ [cytosol] | several | - | - | -
Adenosine transport in via proton symport | Adenosine [extracellular space] + H+ [extracellular space] → Adenosine [cytosol] + H+ [cytosol] | several | - | WP_040260114.1 | -
L-arabinose transport via ABC system | ATP [cytosol] + H2O [cytosol] + L-Arabinose [extracellular space] → ADP [cytosol] + L-Arabinose [cytosol] + H+ [cytosol] + Phosphate [cytosol] | several | 3.6.3.17 | WP_040263304.1 and WP_040263306.1 and WP_084596295.1 | -
L aspartate reversible transport via proton symport | L-Aspartate [extracellular space] + H+ [extracellular space] ⇌ L-Aspartate [cytosol] + H+ [cytosol] | several | - | WP_040260493.1 | -
Cadminum transport out via antiport | Cadmium [cytosol] + H+ [extracellular space] + Potassium [extracellular space] → H+ [cytosol] + Potassium [cytosol] + Cadmium [extracellular space] | several | - | WP_040259204.1 | -
Oligo-cellulose (6) transport via ABC system | ATP [cytosol] + H2O [cytosol] + Cellulose (n=6 repeating units) [extracellular space] → ADP [cytosol] + H+ [cytosol] + Phosphate [cytosol] + Cellulose (n=6 repeating units) [cytosol] | several | - | - | -
Citrate transport in via Ni complex | Citrate [extracellular space] + H+ [extracellular space] + Nickel [extracellular space] → Citrate [cytosol] + H+ [cytosol] + Nickel [cytosol] | several | - | - | -
Citrate transport in via Ca complex | Calcium [extracellular space] + Citrate [extracellular space] + H+ [extracellular space] → Calcium [cytosol] + Citrate [cytosol] + H+ [cytosol] | several | - | WP_040263527.1 | -
COAt | CoA [extracellular space] ⇌ CoA [cytosol] | several | - | - | -
Cobalt (Co+2) transport via diffusion (extracellular to cytoplasm) | Co2+ [cytosol] ⇌ Co2+ [extracellular space] | several | - | WP_040261004.1 | -
Cytosine transport in via proton symport | Cytosine [extracellular space] + H+ [extracellular space] → Cytosine [cytosol] + H+ [cytosol] | several | - | WP_040259871.1 or WP_040260114.1 | -
Copper export via ATPase | ATP [cytosol] + Cu2+ [cytosol] + H2O [cytosol] → ADP [cytosol] + H+ [cytosol] + Phosphate [cytosol] + Cu2+ [extracellular space] | several | 3.6.3.4 | WP_040259173.1 or WP_040259174.1 or WP_040259180.1 | -
D-alanine transport via proton symport | D-Alanine [extracellular space] + H+ [extracellular space] ⇌ D-Alanine [cytosol] + H+ [cytosol] | several | - | WP_040260360.1 | -
Ethanolamine transport inout via proton symport | Ethanolamine [extracellular space] + H+ [extracellular space] → Ethanolamine [cytosol] + H+ [cytosol] | several | - | WP_040263042.1 | -
Iron (II) transport via ABC system | ATP [cytosol] + H2O [cytosol] + Fe2+ [extracellular space] → ADP [cytosol] + Fe2+ [cytosol] + H+ [cytosol] + Phosphate [cytosol] | several | - | (WP_040262036.1 and WP_040262695.1) or (WP_040260026.1 and WP_040260028.1 and WP_040261442.1) | -
Iron (III) transport via ABC system | ATP [cytosol] + H2O [cytosol] + Fe3+ [extracellular space] → ADP [cytosol] + Fe3+ [cytosol] + H+ [cytosol] + Phosphate [cytosol] | several | 3.6.3.30 | WP_040262036.1 and WP_040262695.1 | -
D-fructose transport via PEP:Pyr PTS | Phosphoenolpyruvate [cytosol] + D-Fructose [extracellular space] → D-Fructose 1-phosphate [cytosol] + Pyruvate [cytosol] | several | - | WP_040261719.1 and WP_040261721.1 | -
D-galactonate transport via proton symport, reversible | D-Galactonate [extracellular space] + H+ [extracellular space] ⇌ D-Galactonate [cytosol] + H+ [cytosol] | several | - | WP_052469346.1 | -
Galactarate transport in via proton symport | H+ [extracellular space] + D Galactarate [extracellular space] → H+ [cytosol] + D Galactarate [cytosol] | several | - | WP_040263036.1 | -
D galactose transport in via proton symport | D-Galactose [extracellular space] + H+ [extracellular space] → D-Galactose [cytosol] + H+ [cytosol] | several | - | WP_040263514.1 | -
D-galacturonate transport via proton symport, reversible | D-Galacturonate [extracellular space] + H+ [extracellular space] ⇌ D-Galacturonate [cytosol] + H+ [cytosol] | several | - | WP_088776209.1 | -
D-glucuronate transport via proton symport, reversible | D-Glucuronate [extracellular space] + H+ [extracellular space] ⇌ D-Glucuronate [cytosol] + H+ [cytosol] | several | - | WP_088776209.1 | -
L-glutamine transport via ABC system | ATP [cytosol] + H2O [cytosol] + L-Glutamine [extracellular space] → ADP [cytosol] + L-Glutamine [cytosol] + H+ [cytosol] + Phosphate [cytosol] | several | 3.6.3.21 | WP_040259278.1 and WP_040259789.1 and WP_040259796.1 | -
L-glutamate transport via ABC system | ATP [cytosol] + H2O [cytosol] + L-Glutamate [extracellular space] → ADP [cytosol] + L-Glutamate [cytosol] + H+ [cytosol] + Phosphate [cytosol] | several | 3.6.3.21 | WP_040259278.1 and WP_040259789.1 | -
L glutamate transport via proton symport  reversible | L-Glutamate [extracellular space] + H+ [extracellular space] ⇌ L-Glutamate [cytosol] + H+ [cytosol] | several | - | WP_040260493.1 | -
Glycine transport via ABC system | ATP [cytosol] + H2O [cytosol] + Glycine [periplasm] → ADP [cytosol] + Glycine [cytosol] + H+ [cytosol] + Phosphate [cytosol] | several | - | WP_040261250.1 and WP_040261251.1 and WP_040261252.1 and WP_040261253.1 | -
Glycine betaine transport via ABC system | ATP [cytosol] + H2O [cytosol] + Glycine betaine [extracellular space] → ADP [cytosol] + Glycine betaine [cytosol] + H+ [cytosol] + Phosphate [cytosol] | several | - | WP_040260112.1 and WP_040262117.1 and WP_052469150.1 | -
Glycine betaine transport via proton symport, reversible | Glycine betaine [extracellular space] + H+ [extracellular space] ⇌ Glycine betaine [cytosol] + H+ [cytosol] | several | - | - | -
Hexadecanoate transport via proton symport | H+ [periplasm] + Hexadecanoate (n-C16:0) [periplasm] → H+ [cytosol] + Hexadecanoate (n-C16:0) [cytosol] | several | - | WP_040262415.1 | -
Hexanesulfonate transport via ABC system | ATP [cytosol] + H2O [cytosol] + Hexanesulfonate [extracellular space] → ADP [cytosol] + H+ [cytosol] + Phosphate [cytosol] + Hexanesulfonate [cytosol] | several | - | - | -
L-histidine transport via ABC system | ATP [cytosol] + H2O [cytosol] + L-Histidine [extracellular space] → ADP [cytosol] + H+ [cytosol] + L-Histidine [cytosol] + Phosphate [cytosol] | several | 3.6.3.21 | WP_040261012.1 and WP_040261438.1 and WP_040261439.1 and WP_040262058.1 | -
L histidine reversible transport via proton symport | H+ [extracellular space] + L-Histidine [extracellular space] ⇌ H+ [cytosol] + L-Histidine [cytosol] | several | - | WP_040262667.1 | -
Ydroxyphenylacetate transport in via proton symporter | H+ [extracellular space] + 4-Hydroxyphenylacetate [extracellular space] ⇌ H+ [cytosol] + 4-Hydroxyphenylacetate [cytosol] | several | - | WP_040261902.1 | -
L isoleucine reversible transport via proton symport | H+ [extracellular space] + L-Isoleucine [extracellular space] ⇌ H+ [cytosol] + L-Isoleucine [cytosol] | several | - | WP_040260813.1 | -
Inosine transport in via proton symport | H+ [extracellular space] + Inosine [extracellular space] → H+ [cytosol] + Inosine [cytosol] | several | - | WP_040260114.1 | -
Potassium ABC transporter | ATP [cytosol] + H2O [cytosol] + Potassium [extracellular space] → ADP [cytosol] + H+ [cytosol] + Potassium [cytosol] + Phosphate [cytosol] | several | 3.6.3.12 | WP_040262527.1 and WP_040262528.1 and WP_040262529.1 | -
L leucine reversible transport via proton symport | H+ [extracellular space] + L-Leucine [extracellular space] ⇌ H+ [cytosol] + L-Leucine [cytosol] | several | - | WP_040260813.1 | -
L-leucine transport in via sodium symport | L-Leucine [periplasm] + Sodium [periplasm] ⇌ L-Leucine [cytosol] + Sodium [cytosol] | several | - | WP_040260813.1 | -
L lysine transport out via proton antiport reversible | L-Lysine [cytosol] + H+ [extracellular space] → H+ [cytosol] + L-Lysine [extracellular space] | several | - | WP_040263565.1 | -
D malate transport in via proton symport | H+ [extracellular space] + D-Malate [extracellular space] → H+ [cytosol] + D-Malate [cytosol] | several | - | - | -
L-methionine transport via ABC system | ATP [cytosol] + H2O [cytosol] + L-Methionine [extracellular space] → ADP [cytosol] + H+ [cytosol] + L-Methionine [cytosol] + Phosphate [cytosol] | several | - | WP_040259449.1 and WP_040260474.1 and WP_040260475.1 | -
Magnesium transport in/out via permease (no H+) | Magnesium [extracellular space] → Magnesium [cytosol] | several | - | WP_040261004.1 or WP_040261395.1 or WP_084596128.1 | -
Manganese transport in via proton symport | H+ [extracellular space] + Mn2+ [extracellular space] → H+ [cytosol] + Mn2+ [cytosol] | several | - | WP_040261444.1 | -
Sodium proton antiporter (H:NA is 2) | Sodium [cytosol] + 2 H+ [extracellular space] → 2 H+ [cytosol] + Sodium [extracellular space] | several | - | WP_040261525.1 | -
Nitrate transport in via proton symport | H+ [extracellular space] + Nitrate [extracellular space] → H+ [cytosol] + Nitrate [cytosol] | several | - | WP_040260748.1 | -
Octadecanoate transport via proton symport | H+ [periplasm] + Octadecanoate (n-C18:0) [periplasm] → H+ [cytosol] + Octadecanoate (n-C18:0) [cytosol] | several | - | WP_040260696.1 | -
Octadecenoate transport via proton symport | H+ [periplasm] + Octadecenoate (n-C18:1) [periplasm] → H+ [cytosol] + Octadecenoate (n-C18:1) [cytosol] | several | - | WP_040260696.1 | -
Phosphate transport via ABC system | ATP [cytosol] + H2O [cytosol] + Phosphate [extracellular space] → ADP [cytosol] + H+ [cytosol] + 2 Phosphate [cytosol] | several | 3.6.3.27 | WP_040261307.1 and WP_040261308.1 and WP_040261309.1 and WP_052469230.1 | -
Phosphate transport in/out via three Na+ symporter | 3 Sodium [extracellular space] + Phosphate [extracellular space] → 3 Sodium [cytosol] + Phosphate [cytosol] | several | - | WP_040260497.1 | -
L-proline transport via ABC system | ATP [cytosol] + H2O [cytosol] + L-Proline [extracellular space] → ADP [cytosol] + H+ [cytosol] + Phosphate [cytosol] + L-Proline [cytosol] | several | - | (WP_040260112.1 and WP_040262117.1 and WP_052469150.1) or (WP_040263625.1 and WP_040263627.1 and WP_088776233.1) | -
Putrescine transport via ABC system | ATP [cytosol] + H2O [cytosol] + Putrescine [extracellular space] → ADP [cytosol] + H+ [cytosol] + Phosphate [cytosol] + Putrescine [cytosol] | several | 3.6.3.31 | WP_040261978.1 and WP_040261979.1 and WP_040261980.1 and WP_052469273.1 | -
SKMt2 | H+ [extracellular space] + Shikimate [extracellular space] ⇌ H+ [cytosol] + Shikimate [cytosol] | several | - | WP_040261960.1 | -
Sulfate transport in via proton symport | H+ [extracellular space] + Sulfate [extracellular space] → H+ [cytosol] + Sulfate [cytosol] | several | - | WP_040261691.1 | -
Spermidine transport via ABC system | ATP [cytosol] + H2O [cytosol] + Spermidine [extracellular space] → ADP [cytosol] + H+ [cytosol] + Phosphate [cytosol] + Spermidine [cytosol] | several | 3.6.3.31 | WP_040261978.1 and WP_040261979.1 and WP_040261980.1 and WP_052469273.1 | -
Sulfur diffusion | Sulfur [extracellular space] ⇌ Sulfur [cytosol] | several | - | none (spontaneous) | -
Taurine transport via ABC system | ATP [cytosol] + H2O [cytosol] + Taurine [extracellular space] → ADP [cytosol] + H+ [cytosol] + Phosphate [cytosol] + Taurine [cytosol] | several | 3.6.3.36 | WP_040259468.1 and WP_040263559.1 and WP_040263560.1 | -
Uracil transport in via proton symport | H+ [extracellular space] + Uracil [extracellular space] → H+ [cytosol] + Uracil [cytosol] | several | - | WP_040261328.1 or WP_052469204.1 | -
Urate permease | H+ [extracellular space] + Urate [extracellular space] ⇌ H+ [cytosol] + Urate [cytosol] | several | - | - | -
L valine reversible transport via proton symport | H+ [extracellular space] + L-Valine [extracellular space] ⇌ H+ [cytosol] + L-Valine [cytosol] | several | - | WP_040260813.1 | -
Xanthine transport in via proton symport | H+ [extracellular space] + Xanthine [extracellular space] → H+ [cytosol] + Xanthine [cytosol] | several | - | WP_040260911.1 | -
Zinc transport out via antiport | Zinc [cytosol] + H+ [extracellular space] + Potassium [extracellular space] → H+ [cytosol] + Potassium [cytosol] + Zinc [extracellular space] | several | - | WP_040259204.1 | -

Subsystem: Transport